miBC2022_Adlercreutzia_aquisgranensis_DSM108611-draft (thh32/MiMiC2): FOLATE-SYN-GS1
Organism: an organism or community that the file does not name
14 reactions and 4 genes.

1. GTP 7,8-8,9-dihydrolase (rxn00299_c0), EC 3.5.4.16
   H2O + GTP => 2 H+ + Formate + 7,8-Dihydroneopterin 3'-triphosphate  (cytosol)
   Genes: NODE_5_length_207046_cov_415.047210_204425_203862
   KEGG R00424; MetaNetX MNXR100453

2. formamidopyrimidine nucleoside triphosphate amidohydrolase (rxn03419_c0), EC 3.5.4.16
   H2O + Formamidopyrimidine nucleoside triphosphate <=> H+ + Formate + 2,5-Diaminopyrimidine nucleoside triphosphate  (cytosol)
   Genes: NODE_5_length_207046_cov_415.047210_204425_203862
   MetaNetX MNXR105382

3. 2,5-Diaminopyrimidine nucleoside triphosphate mutase (rxn03421_c0), EC 3.5.4.16
   2,5-Diaminopyrimidine nucleoside triphosphate <=> 2,5-Diamino-6-(5'-triphosphoryl-3',4'-trihydroxy-2'-oxopentyl)- amino-4-oxopyrimidine  (cytosol)
   Genes: NODE_5_length_207046_cov_415.047210_204425_203862
   KEGG R05048; MetaNetX MNXR105383

4. 2-Amino-4-hydroxy-6-(erythro-1,2,3-trihydroxypropyl) dihydropteridine triphosphate hydrolase (rxn03174_c0), EC 3.5.4.16
   2,5-Diamino-6-(5'-triphosphoryl-3',4'-trihydroxy-2'-oxopentyl)- amino-4-oxopyrimidine => H2O + 7,8-Dihydroneopterin 3'-triphosphate  (cytosol)
   Genes: NODE_5_length_207046_cov_415.047210_204425_203862
   KEGG R04639; MetaNetX MNXR105370

5. 2-Amino-4-hydroxy-6-(erythro-1,2,3-trihydroxypropyl) dihydropteridine triphosphate phosphohydrolase (alkaline optimum) (rxn03167_c0), EC 3.1.3.2, 3.1.3.1
   3 H2O + 7,8-Dihydroneopterin 3'-triphosphate => 2 H+ + 3 Phosphate + Dihydroneopterin  (cytosol)
   Genes: NODE_16_length_40998_cov_389.572420_11423_10623
   MetaNetX MNXR95665

6. GTP 8,9-hydrolase (rxn00302_c0), EC 3.5.4.16
   H2O + GTP => H+ + Formamidopyrimidine nucleoside triphosphate  (cytosol)
   Genes: NODE_5_length_207046_cov_415.047210_204425_203862
   MetaNetX MNXR105308

7. Glycerone phosphate phosphohydrolase (alkaline optimum) (rxn00743_c0), EC 3.1.3.2
   H2O + Glycerone-phosphate => Phosphate + Glycerone  (cytosol)
   Genes: NODE_16_length_40998_cov_389.572420_11423_10623
   KEGG R01010; MetaNetX MNXR95764

8. 10-Formyltetrahydrofolate:L-glutamate ligase (ADP-forming) (rxn01210_c0), EC 6.3.2.12
   ATP + L-Glutamate + 10-Formyltetrahydrofolate => H+ + ADP + Phosphate + 10-Formyl-THF-L-glutamate  (cytosol)
   Genes: NODE_2_length_231501_cov_405.541759_116049_117200
   MetaNetX MNXR107108

9. thiamin monophosphate phosphohydrolase (rxn01539_c0), EC 3.1.3.2
   H2O + Thiamine phosphate => Phosphate + Thiamin  (cytosol)
   Genes: NODE_16_length_40998_cov_389.572420_11423_10623
   KEGG R02135; MetaNetX MNXR104823

10. 4-Nitrophenyl phosphate phosphohydrolase (rxn02166_c0), EC 3.1.3.2
   H2O + 4-Nitrophenyl phosphate => Phosphate + PNP  (cytosol)
   Genes: NODE_16_length_40998_cov_389.572420_11423_10623
   KEGG R03024; MetaNetX MNXR107896

11. 2-amino-4-hydroxy-6-hydroxymethyl-7,8-dihydropteridine:4-aminobenzoate 2-amino-4-hydroxydihydropteridine-6-methenyltransferase (rxn02200_c0), EC 2.5.1.15
   ABEE + 6-hydroxymethyl dihydropterin => H2O + Dihydropteroate  (cytosol)
   Genes: NODE_11_length_131624_cov_385.780763_5213_5986
   MetaNetX MNXR107926

12. 7,8-dihydropteroate:L-glutamate ligase (ADP-forming) (rxn01603_c0), EC 6.3.2.12
   ATP + L-Glutamate + Dihydropteroate => H+ + ADP + Phosphate + Dihydrofolate  (cytosol)
   Genes: NODE_2_length_231501_cov_405.541759_116049_117200
   MetaNetX MNXR97403

13. 2-amino-4-hydroxy-6-hydroxymethyl-7,8-dihydropteridine-diphosphate:4-aminobenzoate 2-amino-4-hydroxydihydropteridine-6-methenyltransferase (rxn02201_c0), EC 2.5.1.15
   ABEE + 2-Amino-4-hydroxy-6-hydroxymethyl-7-8-dihydropteridinediphosphate => H+ + PPi + Dihydropteroate  (cytosol)
   Genes: NODE_11_length_131624_cov_385.780763_5213_5986
   MetaNetX MNXR97439

14. RXN-8748 (rxn25123_c0), EC 3.1.3.2, 3.1.3.1
   H2O + ethylphosphate => Phosphate + Ethanol  (cytosol)
   Genes: NODE_16_length_40998_cov_389.572420_11423_10623

Genes: NODE_5_length_207046_cov_415.047210_204425_203862, NODE_16_length_40998_cov_389.572420_11423_10623, NODE_2_length_231501_cov_405.541759_116049_117200, NODE_11_length_131624_cov_385.780763_5213_5986